Thiamine metabolism in Klebsiella pneumoniae (metagenomic species pangenome msp_0030)
Subsystem of Gut microbiome atlas model msp_0030, a genome-scale metabolic model of Klebsiella pneumoniae (metagenomic species pangenome msp_0030). It holds 11 reactions.
The model file names no subsystems; reactions are grouped by the subsystem or pathway that their identifiers have in BiGG, VMH, KEGG or MetaCyc, so a group may be only a fragment of its pathway.

1. ATP:4-amino-5-hydroxymethyl-2-methylpyrimidine 5-phosphotransferase (rxn02484), EC 2.7.1.49
   ATP + Toxopyrimidine -> ADP + 4-Amino-5-phosphomethyl-2-methylpyrimidine  (cytosol)

2. ATP:4-amino-2-methyl-5-phosphomethylpyrimidine phosphotransferase (rxn03108), EC 2.7.4.7
   ATP + 4-Amino-5-phosphomethyl-2-methylpyrimidine <-> ADP + 4-Amino-2-methyl-5-diphosphomethylpyrimidine  (cytosol)

3. 2-Methyl-4-amino-5-hydroxymethylpyrimidine-diphosphate:4-methyl-5- (rxn02305), EC 2.5.1.3
   H+ + 4-Methyl-5--2-phosphoethyl-thiazole + 4-Amino-2-methyl-5-diphosphomethylpyrimidine <-> PPi + Thiamine phosphate  (cytosol)

4. thiamin phosphatase, extracellular (rxn01539), EC 3.1.3.-, 3.1.3.2
   H2O + Thiamine phosphate -> Phosphate + H+ + Thiamin  (cytosol)

5. ATP:thiamin pyrophosphotransferase (rxn00440), EC 2.7.6.2
   ATP + Thiamin -> AMP + TPP  (cytosol)

6. Thiamin diphosphate phosphohydrolase (rxn00436), EC 3.6.1.15
   H2O + TPP -> Phosphate + H+ + Thiamine phosphate  (cytosol)

7. ATP:thiamin pyrophosphotransferase (rxn00437), EC 2.7.4.15, 2.7.6.2
   ATP + TPP <-> ADP + Thiamin triphosphate  (cytosol)

8. ATP:thiamine phosphotransferase (rxn01538), EC 2.7.1.89
   ATP + Thiamin -> ADP + Thiamine phosphate  (cytosol)

9. ATP:4-methyl-5-(2-hydroxyethyl)-thiazole 2-phosphotransferase (rxn03075), EC 2.7.1.50
   ATP + 4-Methyl-5--2-hydroxyethyl-thiazole -> ADP + 4-Methyl-5--2-phosphoethyl-thiazole  (cytosol)

10. 1-Deoxy-D-xylulose-5-phosphate pyruvate-lyase (carboxylating) (rxn03909), EC 2.2.1.7
   Pyruvate + H+ + Glyceraldehyde3-phosphate -> CO2 + 1-deoxy-D-xylulose5-phosphate  (cytosol)

11. L-cysteine:[ThiI] sulfurtransferase (rxn07292), EC 2.8.1.7
   L-Cysteine + C15811 <-> L-Alanine + C15812  (cytosol)